Carotenoid biosynthesis in Bacillus subtilis XF-1
Subsystem of Path2Models BMID000000142121, a genome-scale metabolic model of Bacillus subtilis XF-1. It holds 3 reactions and 1 gene.
The model assigns no subsystems; reactions are grouped by the KEGG pathway of their KEGG reaction, so a group may be only a fragment of its pathway. Arrows are two-way because the pipeline did not curate directions.

1. Geranylgeranyl-diphosphate:geranylgeranyl-diphosphate geranylgeranyltransferase, EC 2.5.1.32, 2.5.1.99
   2 Geranylgeranyl diphosphate <=> diphosphate(3-) + (1R,2R,3R)-prephytoene diphosphate  (intracellular)
   Genes: C663_1104
   KEGG R02065

2. prephytoene diphosphate:geranylgeranyl-diphosphate geranylgeranyltransferase, EC 2.5.1.32
   diphosphate(3-) + 15-cis-phytoene <=> (1R,2R,3R)-prephytoene diphosphate  (intracellular)
   Genes: C663_1104
   KEGG R04218

3. prephytoene diphosphate:geranylgeranyl-diphosphate geranylgeranyltransferase, EC 2.5.1.32, 2.5.1.99
   diphosphate(3-) + all-trans-phytoene <=> (1R,2R,3R)-prephytoene diphosphate  (intracellular)
   Genes: C663_1104
   KEGG R07270